Terpenoid backbone biosynthesis in Escherichia coli KTE226
Subsystem of AGORA2 Escherichia coli KTE226, a genome-scale metabolic model of Escherichia coli KTE226, version 2.01. It holds 20 reactions and 17 genes.

1. 1-deoxy-D-xylulose 5-phosphate synthase (DXPS), EC 4.1.3.37
   Glyceraldehyde 3-phosphate + H+ + Pyruvate → CO2 + 1-deoxy-D-xylulose 5-phosphate  (cytosol)
   Genes: 1181772.3.478.peg
   MetaNetX MNXR55306

2. 1-deoxy-D-xylulose reductoisomerase, reversible (DXPRIr), EC 1.1.1.267
   1-deoxy-D-xylulose 5-phosphate + H+ + NADPH ⇌ 2-C-methyl-D-erythritol 4-phosphate + NADP+  (cytosol)
   Genes: A17Q_RS22170 or WP_000811913.1
   MetaNetX MNXR1818

3. 2-C-methyl-D-erythritol 4-phosphate cytidylyltransferase (MEPCT), EC 2.7.7.60
   2-C-methyl-D-erythritol 4-phosphate + CTP + H+ → 4-(cytidine 5-diphospho)-2-C-methyl-D-erythritol + Diphosphate  (cytosol)
   Genes: WP_000246149.1 or A17Q_RS06425
   MetaNetX MNXR69431

4. 4-(cytidine 5-diphospho)-2-C-methyl-D-erythritol kinase (CDPMEK), EC 2.7.1.148
   4-(cytidine 5-diphospho)-2-C-methyl-D-erythritol + ATP → 2-phospho-4-(cytidine 5-diphospho)-2-C-methyl-D-erythritol + ADP + H+  (cytosol)
   Genes: A17Q_RS13915
   MetaNetX MNXR1102

5. 2-C-methyl-D-erythritol 2,4-cyclodiphosphate synthase (MECDPS), EC 4.6.1.12
   2-phospho-4-(cytidine 5-diphospho)-2-C-methyl-D-erythritol → 2-C-methyl-D-erythritol 2,4-cyclodiphosphate + CMP  (cytosol)
   Genes: A17Q_RS06430 or WP_001219237.1
   MetaNetX MNXR3474

6. 2C-methyl-D-erythritol 2,4 cyclodiphosphate dehydratase (MECDPDH2), EC 1.17.7.1
   2-C-methyl-D-erythritol 2,4-cyclodiphosphate + NADH → 1-hydroxy-2-methyl-2-(E)-butenyl 4-diphosphate + H2O + NAD+  (cytosol)
   Genes: A17Q_RS07350
   MetaNetX MNXR55700

7. 1-hydroxy-2-methyl-2-(E)-butenyl 4-diphosphate reductase (dmpp) (DMPPS), EC 1.17.1.2
   1-hydroxy-2-methyl-2-(E)-butenyl 4-diphosphate + H+ + NADH → Dimethylallyl diphosphate + H2O + NAD+  (cytosol)
   Genes: WP_001166395.1 or A17Q_RS22900
   MetaNetX MNXR68731

8. Dimethylallyl-diphosphate:aspulvinone-E dimethylallyltransferase (DMADPMAT)
   Aspulvinone E + 2 Dimethylallyl diphosphate ⇌ Aspulvinone H + 2 Diphosphate  (cytosol)
   Genes: A17Q_RS20715

9. 4-hydroxy-3-methylbut-2-enyl diphosphate reductase (NADP), reversible (DMPPS2r), EC 1.17.1.2
   1-hydroxy-2-methyl-2-(E)-butenyl 4-diphosphate + H+ + NADPH ⇌ Dimethylallyl diphosphate + H2O + NADP+  (cytosol)
   Genes: WP_001166395.1 or A17Q_RS22900
   MetaNetX MNXR71767

10. dimethylallyl-diphosphate:leachianone-G 2-dimethylallyltransferase (LCNGDMAT)
   Dimethylallyl diphosphate + Leachianone G ⇌ Diphosphate + Sophoraflavanone G  (cytosol)
   Genes: A17Q_RS19950

11. dimethylallyl-diphosphate:naringenin 8-dimethylallyltransferase (NGNDMAT)
   Dimethylallyl diphosphate + Naringenin ⇌ Flavaprenin + Diphosphate  (cytosol)
   Genes: WP_001305044.1 or A17Q_RS21305

12. 1-hydroxy-2-methyl-2-(E)-butenyl 4-diphosphate reductase (ipdp) (IPDPS), EC 1.17.1.2
   1-hydroxy-2-methyl-2-(E)-butenyl 4-diphosphate + H+ + NADH → H2O + Isopentenyl diphosphate + NAD+  (cytosol)
   Genes: A17Q_RS22900 or WP_001166395.1
   MetaNetX MNXR55660

13. geranylgeranyltranstransferase (GGTT), EC 2.5.1.81
   2-trans,6-trans,10-trans-geranylgeranyl diphosphate(3-) + Isopentenyl diphosphate → all-trans-Pentaprenyl diphosphate + Diphosphate  (cytosol)
   Genes: A17Q_RS03645
   MetaNetX MNXR71442

14. trans-pentaprenyltranstransferase (PPTT), EC 2.5.1.90
   Isopentenyl diphosphate + all-trans-Pentaprenyl diphosphate → all-trans-Hexaprenyl diphosphate + Diphosphate  (cytosol)
   Genes: A17Q_RS03645
   MetaNetX MNXR74519

15. trans-hexaprenyltranstransferase (HEXTT), EC 2.5.1.30
   all-trans-Hexaprenyl diphosphate + Isopentenyl diphosphate → all-trans-Heptaprenyl diphosphate + Diphosphate  (cytosol)
   Genes: A17Q_RS03645
   MetaNetX MNXR69238

16. all-trans-Heptaprenyltransferase (HETT), EC 2.5.1.90
   all-trans-Heptaprenyl diphosphate + Isopentenyl diphosphate → all-trans-Octaprenyl diphosphate + Diphosphate  (cytosol)
   Genes: A17Q_RS03645
   MetaNetX MNXR74518

17. prenyl transferase (PREN), EC 2.5.1.30
   Farnesyl diphosphate + 4 Isopentenyl diphosphate → all-trans-Heptaprenyl diphosphate + 4 Diphosphate  (cytosol)

18. isopentenyl-diphosphateNAD(P)+ oxidoreductase (IPDPS2), EC 1.17.1.2
   1-hydroxy-2-methyl-2-(E)-butenyl 4-diphosphate + H+ + NADPH → H2O + Isopentenyl diphosphate + NADP+  (cytosol)
   Genes: A17Q_RS22900 or WP_001166395.1
   MetaNetX MNXR57060

19. S-prenyl-L-cysteine:oxygen oxidoreductase (PCYSOR)
   H2O + O2 + Prenyl-L-cysteine → L-cysteine + Hydrogen peroxide + Prenal  (cytosol)
   Genes: WP_001443156.1

20. solanesyl-diphosphate:4-hydroxybenzoate nonaprenyltransferase (SDPNPT)
   4-hydroxybenzoate + all-trans-Nonaprenyl diphosphate; solanesyl diphosphate ⇌ Nonaprenyl-4-hydroxybenzoate + Diphosphate  (cytosol)
   Genes: A17Q_RS20715

Genes: A17Q_RS13915, A17Q_RS20715, WP_001166395.1, A17Q_RS22900, A17Q_RS22170, WP_000811913.1, 1181772.3.478.peg, A17Q_RS03645, A17Q_RS19950, A17Q_RS07350, A17Q_RS06430, WP_001219237.1, WP_000246149.1, A17Q_RS06425, WP_001305044.1, A17Q_RS21305, WP_001443156.1